# Biosynthesis of secondary metabolites - Hyphomicrobium denitrificans 1NES1 (part 2 of 2)
KEGG pathway hdt01110
Organism: Hyphomicrobium denitrificans 1NES1 (Prokaryotes > Bacteria > Alphaproteobacteria > Hyphomicrobium)
The steps and any description are KEGG's general ones. This genome's genes are matched to them by orthology.
Only part of this genome's gene assignments is listed here.

Further reactions
  L-Arogenate <=> L-Phenylalanine. L-Arogenate <=> L-Phenylalanine + H2O + CO2 (R00691, EC 4.2.1.51). Catalysed by prephenate dehydratase: HYPDE_37403.
  L-Glutamate + L-Cysteine => gamma-L-Glutamyl-L-cysteine. ATP + L-Glutamate + L-Cysteine <=> ADP + Orthophosphate + gamma-L-Glutamyl-L-cysteine (R00894, EC 6.3.2.2). Catalysed by glutamate---cysteine ligase: HYPDE_36503.
  L-Histidine => Hercynine. L-Histidine + 3 S-Adenosyl-L-methionine + H+ <=> Hercynine + 3 S-Adenosyl-L-homocysteine (R01169, EC 2.1.1.44). Catalysed by L-histidine Nalpha-methyltransferase: HYPDE_23668.
  trans,trans-Farnesyl diphosphate <=> di-trans,poly-cis-Undecaprenyl diphosphate. trans,trans-Farnesyl diphosphate + 8 Isopentenyl diphosphate <=> di-trans,poly-cis-Undecaprenyl diphosphate + 8 Diphosphate (R06447, EC 2.5.1.31). Catalysed by undecaprenyl diphosphate synthase: HYPDE_28993.
  trans,trans-Farnesyl diphosphate <=> all-trans-Octaprenyl diphosphate. trans,trans-Farnesyl diphosphate + 5 Isopentenyl diphosphate <=> all-trans-Octaprenyl diphosphate + 5 Diphosphate (R09248, EC 2.5.1.90). Catalysed by octaprenyl-diphosphate synthase: HYPDE_37888.
  Acyl-carrier protein + Malonyl-CoA <=> Malonyl-[acyl-carrier protein]. Malonyl-CoA + Acyl-carrier protein <=> CoA + Malonyl-[acyl-carrier protein] (R01626, EC 2.3.1.39). Catalysed by [acyl-carrier-protein] S-malonyltransferase: HYPDE_30443.
  Acetyl-CoA <=> Malonyl-CoA. ATP + Acetyl-CoA + HCO3- <=> ADP + Orthophosphate + Malonyl-CoA (R00742, EC 6.4.1.2). Catalysed by acetyl-CoA carboxylase, biotin carboxylase subunit: HYPDE_27668; acetyl-CoA carboxylase carboxyl transferase subunit alpha: HYPDE_39058; acetyl-CoA carboxylase carboxyl transferase subunit beta: HYPDE_34558; acetyl-CoA carboxylase biotin carboxyl carrier protein: HYPDE_27673.
  Acetate <=> Acetyl-CoA. ATP + Acetate + CoA <=> AMP + Diphosphate + Acetyl-CoA (R00235, EC 6.2.1.1). Catalysed by acetyl-CoA synthetase: HYPDE_30163, HYPDE_41358.
  Acetaldehyde <=> Acetate. Acetaldehyde + NADP+ + H2O <=> Acetate + NADPH + H+ (R00711, EC 1.2.1.-). Catalysed by aldehyde dehydrogenase: HYPDE_34548.
  Malonyl-CoA <=> Dodecanoyl-[acyl-carrier protein]. Malonyl-CoA + Acetyl-CoA <=> Dodecanoyl-[acyl-carrier protein] (R11671). Catalysed by 3-oxoacyl-[acyl-carrier protein] reductase: HYPDE_25378, HYPDE_30438, fabG (HYPDE_37398); enoyl-[acyl-carrier protein] reductase I: HYPDE_28668, HYPDE_39338, HYPDE_41618; [acyl-carrier-protein] S-malonyltransferase: HYPDE_30443.
  L-Aspartate <=> Oxaloacetate. L-Aspartate + 2-Oxoglutarate <=> Oxaloacetate + L-Glutamate (R00355, EC 2.6.1.1). Catalysed by aspartate aminotransferase: HYPDE_35948.
  Oxaloacetate <=> Phosphoenolpyruvate. ATP + Oxaloacetate <=> ADP + Phosphoenolpyruvate + CO2 (R00341, EC 4.1.1.49). Catalysed by phosphoenolpyruvate carboxykinase (ATP): HYPDE_34448.
  Pyruvate <=> Phosphoenolpyruvate. ATP + Pyruvate <=> ADP + Phosphoenolpyruvate (R00200, EC 2.7.1.40). Catalysed by pyruvate kinase: HYPDE_36823.
  Pyruvate <=> Acetyl-CoA. Pyruvate + CoA + NAD+ <=> Acetyl-CoA + CO2 + NADH + H+ (R00209, EC 1.2.1.104). Catalysed by pyruvate dehydrogenase E1 component: aceE (HYPDE_27978); dihydrolipoyl dehydrogenase: HYPDE_27988, HYPDE_39463; pyruvate dehydrogenase E2 component (dihydrolipoyllysine-residue acetyltransferase): HYPDE_27983.
  4-Coumarate <=> 4-Hydroxystyrene. 4-Coumarate <=> 4-Hydroxystyrene + CO2 (R02952, EC 4.1.1.102). Catalysed by flavin prenyltransferase: HYPDE_25393.
  L-Tyrosine <=> 3-(4-Hydroxyphenyl)pyruvate. L-Tyrosine + 2-Oxoglutarate <=> 3-(4-Hydroxyphenyl)pyruvate + L-Glutamate (R00734, EC 2.6.1.1, 2.6.1.9). Catalysed by aspartate aminotransferase: HYPDE_35948; histidinol-phosphate aminotransferase: HYPDE_34053, HYPDE_37578.
  Isopentenyl diphosphate + Geranyl diphosphate <=> 2-cis,6-trans-Farnesyl diphosphate. Geranyl diphosphate + Isopentenyl diphosphate <=> 2-cis,6-trans-Farnesyl diphosphate + Diphosphate (R08528, EC 2.5.1.68). Catalysed by short-chain Z-isoprenyl diphosphate synthase: HYPDE_40383.
  Dimethylallyl diphosphate <=> tRNA containing 6-isopentenyladenosine. Dimethylallyl diphosphate + tRNA adenine <=> Diphosphate + tRNA containing 6-isopentenyladenosine (R01122, EC 2.5.1.75). Catalysed by tRNA dimethylallyltransferase: HYPDE_33403.
  Dimethylallyl diphosphate <=> 1-Hydroxy-2-methyl-2-butenyl 4-diphosphate. Dimethylallyl diphosphate + 2 Oxidized ferredoxin + H2O <=> 1-Hydroxy-2-methyl-2-butenyl 4-diphosphate + 2 Reduced ferredoxin + 2 H+ (R08210, EC 1.17.7.4). Catalysed by 4-hydroxy-3-methylbut-2-en-1-yl diphosphate reductase: ispH.
  Menaquinone <=> Menaquinol. Menaquinone + H+ + NADH <=> Menaquinol + NAD+ (R02964, EC 1.6.5.2). Catalysed by NAD(P)H dehydrogenase (quinone): HYPDE_33013, HYPDE_38373.
  Phylloquinol <=> Phylloquinone. Phylloquinone + NADH + H+ <=> Phylloquinol + NAD+ (R03816, EC 1.6.5.2). Catalysed by NAD(P)H dehydrogenase (quinone): HYPDE_33013, HYPDE_38373.
  2-Oxoglutarate <=> Succinyl-CoA. 2-Oxoglutarate + CoA + NAD+ <=> Succinyl-CoA + CO2 + NADH + H+ (R08549, EC 1.2.1.105). Catalysed by 2-oxoglutarate dehydrogenase E1 component: sucA (HYPDE_39473); dihydrolipoyl dehydrogenase: HYPDE_27988, HYPDE_39463; 2-oxoglutarate dehydrogenase E2 component (dihydrolipoamide succinyltransferase): HYPDE_39468.
  L-Glutamate <=> 2-Oxoglutarate. 2 L-Glutamate + NADP+ <=> L-Glutamine + 2-Oxoglutarate + NADPH + H+ (R00114, EC 1.4.1.13). Catalysed by glutamate synthase (NADPH) large chain: HYPDE_36873; glutamate synthase (NADPH) small chain: gltD (HYPDE_36878).
  L-Glutamate <=> L-Glutamyl 5-phosphate. ATP + L-Glutamate <=> ADP + L-Glutamyl 5-phosphate (R00239, EC 2.7.2.11). Catalysed by glutamate 5-kinase: HYPDE_23588.
  L-Glutamate <=> N-Acetyl-L-glutamate. Acetyl-CoA + L-Glutamate <=> CoA + N-Acetyl-L-glutamate (R00259, EC 2.3.1.1). Catalysed by glutamate N-acetyltransferase / amino-acid N-acetyltransferase: argJ (HYPDE_39103).
  N-Acetyl-L-glutamate <=> N-Acetyl-L-glutamate 5-phosphate. ATP + N-Acetyl-L-glutamate <=> ADP + N-Acetyl-L-glutamate 5-phosphate (R02649, EC 2.7.2.8). Catalysed by acetylglutamate kinase: HYPDE_40973.
  Uroporphyrinogen I <=> Coproporphyrinogen I. Uroporphyrinogen I <=> Coproporphyrinogen I + 4 CO2 (R04972, EC 4.1.1.37). Catalysed by uroporphyrinogen decarboxylase: hemE.
  Heme <=> Heme O. Heme + H2O + trans,trans-Farnesyl diphosphate <=> Heme O + Diphosphate (R07411, EC 2.5.1.141). Catalysed by heme o synthase: HYPDE_38078.
  Heme O <=> Heme A. Heme O + H2O + 2 Acceptor <=> Heme A + 2 Reduced acceptor (R07412, EC 1.17.99.9). Catalysed by heme a synthase: HYPDE_31763.
  Heme <=> Biliverdin-IX-delta. Heme + 3 Reduced acceptor + 3 Oxygen <=> Biliverdin-IX-delta + CO + Fe2+ + 3 Acceptor + 3 H2O (R11816, EC 1.14.99.58). Catalysed by heme oxygenase (biliverdin-IX-beta and delta-forming): HYPDE_25138.
  3-Phospho-D-glycerate <=> 3-Phospho-D-glyceroyl phosphate. ATP + 3-Phospho-D-glycerate <=> ADP + 3-Phospho-D-glyceroyl phosphate (R01512, EC 2.7.2.3). Catalysed by phosphoglycerate kinase: pgk (HYPDE_29998).
  3-Phospho-D-glycerate <=> 3-Phosphonooxypyruvate. 3-Phospho-D-glycerate + NAD+ <=> 3-Phosphonooxypyruvate + NADH + H+ (R01513, EC 1.1.1.95). Catalysed by D-3-phosphoglycerate dehydrogenase / 2-oxoglutarate reductase: HYPDE_26243, HYPDE_38288.
  L-Serine <=> Pyruvate. L-Serine <=> Pyruvate + Ammonia (R00220, EC 4.3.1.19). Catalysed by threonine dehydratase: HYPDE_31128.
  L-Serine <=> O-Phospho-L-serine. O-Phospho-L-serine + H2O <=> L-Serine + Orthophosphate (R00582, EC 3.1.3.3). Catalysed by phosphoserine phosphatase: HYPDE_38293.
  O-Phospho-L-serine <=> 3-Phosphonooxypyruvate. O-Phospho-L-serine + 2-Oxoglutarate <=> 3-Phosphonooxypyruvate + L-Glutamate (R04173, EC 2.6.1.52). Catalysed by phosphoserine aminotransferase: HYPDE_25318, HYPDE_26248, HYPDE_35638.
  L-Cystathionine <=> L-Homocysteine. L-Cystathionine + H2O <=> L-Homocysteine + Ammonia + Pyruvate (R01286, EC 4.4.1.13). Catalysed by cysteine-S-conjugate beta-lyase: HYPDE_32268.
  L-Homocysteine <=> L-Methionine. 5-Methyltetrahydrofolate + L-Homocysteine <=> Tetrahydrofolate + L-Methionine (R00946, EC 2.1.1.13). Catalysed by 5-methyltetrahydrofolate--homocysteine methyltransferase: HYPDE_30828, metH (HYPDE_30833).
  2-(2'-Methylthio)ethylmalic acid <=> 3-(2'-Methylthio)ethylmalic acid (R08620, EC 4.2.1.170). Catalysed by 3-isopropylmalate/(R)-2-methylmalate dehydratase large subunit: HYPDE_40213.
  2-Oxo-5-methylthiopentanoic acid <=> Homomethionine. 2-Oxo-5-methylthiopentanoic acid + L-Amino acid <=> Homomethionine + 2-Oxo acid (R08622, EC 2.6.1.-). Catalysed by branched-chain amino acid aminotransferase: HYPDE_36083.
  L-Homocysteine <=> L-Methionine. 5-Methyltetrahydropteroyltri-L-glutamate + L-Homocysteine <=> Tetrahydropteroyltri-L-glutamate + L-Methionine (R04405, EC 2.1.1.14). Catalysed by 5-methyltetrahydropteroyltriglutamate--homocysteine methyltransferase: HYPDE_23323.
  D-Glycerate <=> 2-Phospho-D-glycerate. D-Glycerate + ATP <=> 2-Phospho-D-glycerate + ADP (R08572, EC 2.7.1.165). Catalysed by glycerate 2-kinase: HYPDE_36813.
  2-Phospho-D-glycerate <=> Phosphoenolpyruvate. 2-Phospho-D-glycerate <=> Phosphoenolpyruvate + H2O (R00658, EC 4.2.1.11). Catalysed by enolase 1/2/3: HYPDE_30658.
  2-Phospho-D-glycerate <=> 3-Phospho-D-glycerate (R01518, EC 5.4.2.11). Catalysed by 2,3-bisphosphoglycerate-dependent phosphoglycerate mutase: HYPDE_39988.
  Ammonia <=> L-Glutamine. L-Glutamine + H2O <=> L-Glutamate + Ammonia (R00256, EC 3.5.1.2, 6.3.5.5). Catalysed by glutaminase: HYPDE_24568; carbamoyl-phosphate synthase large subunit: HYPDE_30888; carbamoyl-phosphate synthase small subunit: HYPDE_30913; phosphoribosylformylglycinamidine synthase subunit PurQ / glutaminase: HYPDE_33513.
  L-Proline <=> (S)-1-Pyrroline-5-carboxylate. L-Proline + NAD+ <=> (S)-1-Pyrroline-5-carboxylate + NADH + H+ (R01248, EC 1.5.1.2). Catalysed by pyrroline-5-carboxylate reductase: HYPDE_36108.
  L-Proline <=> (S)-1-Pyrroline-5-carboxylate. L-Proline + NADP+ <=> (S)-1-Pyrroline-5-carboxylate + NADPH + H+ (R01251, EC 1.5.1.2). Catalysed by pyrroline-5-carboxylate reductase: HYPDE_36108.
  L-Proline <=> (S)-1-Pyrroline-5-carboxylate. L-Proline + Quinone <=> (S)-1-Pyrroline-5-carboxylate + Hydroquinone (R01253, EC 1.5.5.2). Catalysed by RHH-type transcriptional regulator, proline utilization regulon repressor / proline dehydrogenase / delta 1-pyrroline-5-carboxylate dehydrogenase: HYPDE_35293.
  ATP + Glycerol <=> ADP + sn-Glycerol 3-phosphate (R00847, EC 2.7.1.30). Catalysed by glycerol kinase: glpK (HYPDE_38228).
  CDP-diacylglycerol <=> Phosphatidylserine. CDP-diacylglycerol + L-Serine <=> CMP + Phosphatidylserine (R01800, EC 2.7.8.8). Catalysed by CDP-diacylglycerol---serine O-phosphatidyltransferase: HYPDE_23903.
  Phosphatidylserine <=> Phosphatidylethanolamine. Phosphatidylserine <=> Phosphatidylethanolamine + CO2 (R02055, EC 4.1.1.65). Catalysed by phosphatidylserine decarboxylase: HYPDE_23898.
  Phosphatidate <=> CDP-diacylglycerol. CTP + Phosphatidate <=> Diphosphate + CDP-diacylglycerol (R01799, EC 2.7.7.41). Catalysed by phosphatidate cytidylyltransferase: HYPDE_29003.
  Phosphatidate <=> 1-Acyl-sn-glycerol 3-phosphate. Phosphatidate + CoA <=> 1-Acyl-sn-glycerol 3-phosphate + Acyl-CoA (R02241, EC 2.3.1.51). Catalysed by 1-acyl-sn-glycerol-3-phosphate acyltransferase: HYPDE_37553.
  Phosphatidylethanolamine <=> Phosphatidyl-N-methylethanolamine. S-Adenosyl-L-methionine + Phosphatidylethanolamine <=> S-Adenosyl-L-homocysteine + Phosphatidyl-N-methylethanolamine (R02056, EC 2.1.1.17). Catalysed by phosphatidylethanolamine/phosphatidyl-N-methylethanolamine N-methyltransferase: HYPDE_36058.
  Phosphatidyl-N-methylethanolamine <=> Phosphatidyl-N-dimethylethanolamine. S-Adenosyl-L-methionine + Phosphatidyl-N-methylethanolamine <=> S-Adenosyl-L-homocysteine + Phosphatidyl-N-dimethylethanolamine (R03424, EC 2.1.1.71). Catalysed by phosphatidylethanolamine/phosphatidyl-N-methylethanolamine N-methyltransferase: HYPDE_36058.
  Phosphatidyl-N-dimethylethanolamine <=> Phosphatidylcholine. S-Adenosyl-L-methionine + Phosphatidyl-N-dimethylethanolamine <=> S-Adenosyl-L-homocysteine + Phosphatidylcholine (R01320, EC 2.1.1.71). Catalysed by phosphatidylethanolamine/phosphatidyl-N-methylethanolamine N-methyltransferase: HYPDE_36058.
  ADP <=> ATP. ATP + NDP <=> ADP + Nucleoside triphosphate (R00331, EC 2.7.4.6). Catalysed by nucleoside-diphosphate kinase: HYPDE_37823.
  L-Glutamate 5-semialdehyde <=> L-Glutamyl 5-phosphate. L-Glutamate 5-semialdehyde + Orthophosphate + NADP+ <=> L-Glutamyl 5-phosphate + NADPH + H+ (R03313, EC 1.2.1.41). Catalysed by glutamate-5-semialdehyde dehydrogenase: proA (HYPDE_23593).
  N-Acetyl-L-glutamate 5-semialdehyde <=> N-Acetyl-L-glutamate 5-phosphate. N-Acetyl-L-glutamate 5-semialdehyde + Orthophosphate + NADP+ <=> N-Acetyl-L-glutamate 5-phosphate + NADPH + H+ (R03443, EC 1.2.1.38). Catalysed by N-acetyl-gamma-glutamyl-phosphate reductase: HYPDE_31758.
  L-Ornithine <=> Putrescine. L-Ornithine <=> Putrescine + CO2 (R00670, EC 4.1.1.17). Catalysed by ornithine decarboxylase: HYPDE_31108.
  sn-Glycerol 3-phosphate <=> Glycerone phosphate. sn-Glycerol 3-phosphate + NAD+ <=> Glycerone phosphate + NADH + H+ (R00842, EC 1.1.1.94). Catalysed by glycerol-3-phosphate dehydrogenase (NAD(P)+): gpsA (HYPDE_41343).
  sn-Glycerol 3-phosphate <=> Glycerone phosphate. sn-Glycerol 3-phosphate + NADP+ <=> Glycerone phosphate + NADPH + H+ (R00844, EC 1.1.1.94). Catalysed by glycerol-3-phosphate dehydrogenase (NAD(P)+): gpsA.
  sn-Glycerol 3-phosphate <=> 1-Acyl-sn-glycerol 3-phosphate. Acyl phosphate + sn-Glycerol 3-phosphate <=> 1-Acyl-sn-glycerol 3-phosphate + Orthophosphate (R12241, EC 2.3.1.275). Catalysed by acyl phosphate:glycerol-3-phosphate acyltransferase: HYPDE_35183.
  D-Ribulose 5-phosphate <=> D-Xylulose 5-phosphate (R01529, EC 5.1.3.1). Catalysed by ribulose-phosphate 3-epimerase: HYPDE_38833.
  2-Polyprenyl-6-methoxyphenol <=> 2-Polyprenyl-6-methoxy-1,4-benzoquinone. 2-Polyprenyl-6-methoxyphenol + Oxygen <=> 2-Polyprenyl-6-methoxy-1,4-benzoquinone + H2O (R08773, EC 1.14.13.-). Catalysed by 2-octaprenyl-6-methoxyphenol hydroxylase: HYPDE_39898.
  2-Polyprenyl-6-methoxy-1,4-benzoquinone <=> 2-Polyprenyl-3-methyl-6-methoxy-1,4-benzoquinone. 2-Polyprenyl-6-methoxy-1,4-benzoquinone + S-Adenosyl-L-methionine <=> 2-Polyprenyl-3-methyl-6-methoxy-1,4-benzoquinone + S-Adenosyl-L-homocysteine (R08774). Catalysed by demethylmenaquinone methyltransferase / 2-methoxy-6-polyprenyl-1,4-benzoquinol methylase: ubiE.
  D-Fructose 1,6-bisphosphate <=> Glycerone phosphate + D-Glyceraldehyde 3-phosphate (R01068, EC 4.1.2.13). Catalysed by fructose-bisphosphate aldolase, class I: HYPDE_35828.
  D-Glyceraldehyde 3-phosphate <=> Glycerone phosphate (R01015, EC 5.3.1.1). Catalysed by triosephosphate isomerase (TIM): HYPDE_31408.
  D-Glyceraldehyde 3-phosphate <=> 3-Phospho-D-glyceroyl phosphate. D-Glyceraldehyde 3-phosphate + Orthophosphate + NAD+ <=> 3-Phospho-D-glyceroyl phosphate + NADH + H+ (R01061, EC 1.2.1.12). Catalysed by glyceraldehyde 3-phosphate dehydrogenase (phosphorylating): HYPDE_35823.
  D-Glyceraldehyde 3-phosphate + D-Fructose 6-phosphate <=> D-Erythrose 4-phosphate + D-Xylulose 5-phosphate. D-Fructose 6-phosphate + D-Glyceraldehyde 3-phosphate <=> D-Erythrose 4-phosphate + D-Xylulose 5-phosphate (R01067, EC 2.2.1.1). Catalysed by transketolase: HYPDE_26213, HYPDE_29993.
  D-Glyceraldehyde 3-phosphate + Sedoheptulose 7-phosphate <=> D-Xylulose 5-phosphate + D-Ribose 5-phosphate. Sedoheptulose 7-phosphate + D-Glyceraldehyde 3-phosphate <=> D-Ribose 5-phosphate + D-Xylulose 5-phosphate (R01641, EC 2.2.1.1). Catalysed by transketolase: HYPDE_26213, HYPDE_29993.
  D-Ribose 5-phosphate <=> 5-Phospho-alpha-D-ribose 1-diphosphate. ATP + D-Ribose 5-phosphate <=> AMP + 5-Phospho-alpha-D-ribose 1-diphosphate (R01049, EC 2.7.6.1). Catalysed by ribose-phosphate pyrophosphokinase: HYPDE_36143.
  D-Ribose 5-phosphate <=> D-Ribulose 5-phosphate (R01056, EC 5.3.1.6). Catalysed by ribose 5-phosphate isomerase A: HYPDE_31073.
  D-Glyceraldehyde 3-phosphate + Sedoheptulose 7-phosphate <=> D-Erythrose 4-phosphate + D-Fructose 6-phosphate. Sedoheptulose 7-phosphate + D-Glyceraldehyde 3-phosphate <=> D-Erythrose 4-phosphate + D-Fructose 6-phosphate (R08575, EC 2.2.1.2). Catalysed by transaldolase: HYPDE_39443; transaldolase / glucose-6-phosphate isomerase: HYPDE_26208.
  D-Fructose 6-phosphate <=> D-Fructose 1,6-bisphosphate. D-Fructose 1,6-bisphosphate + H2O <=> D-Fructose 6-phosphate + Orthophosphate (R00762, EC 3.1.3.11). Catalysed by fructose-1,6-bisphosphatase I: HYPDE_38843; fructose-1,6-bisphosphatase II / sedoheptulose-1,7-bisphosphatase: glpX (HYPDE_29873).
  2-Oxoadipate <=> Glutaryl-CoA. 2-Oxoadipate + CoA + NAD+ <=> Glutaryl-CoA + CO2 + NADH + H+ (R01933, EC 1.2.1.-). Catalysed by dihydrolipoyl dehydrogenase: HYPDE_27988, HYPDE_39463; 2-oxoglutarate dehydrogenase E2 component (dihydrolipoamide succinyltransferase): HYPDE_39468.
  Indole <=> L-Tryptophan. L-Serine + Indole <=> L-Tryptophan + H2O (R00674, EC 4.2.1.20). Catalysed by tryptophan synthase alpha chain: trpA; tryptophan synthase beta chain: HYPDE_34573.
  S-Adenosyl-L-methionine <=> S-Adenosylmethioninamine. S-Adenosyl-L-methionine + H+ <=> S-Adenosylmethioninamine + CO2 (R00178, EC 4.1.1.50). Catalysed by S-adenosylmethionine decarboxylase: HYPDE_37483.
  Agmatine <=> N-Carbamoylputrescine. Agmatine + H2O <=> N-Carbamoylputrescine + Ammonia (R01416, EC 3.5.3.12). Catalysed by agmatine deiminase: HYPDE_40048.
  Agmatine <=> N1-[(S)-3-amino-3-carboxypropyl]agmatine. N1-[(S)-3-amino-3-carboxypropyl]agmatine + NADP+ + H2O <=> Agmatine + L-Aspartate 4-semialdehyde + NADPH + H+ (R13291, EC 1.5.1.55). Catalysed by carboxyaminopropylagmatine dehydrogenase: HYPDE_31943.
  Propanoyl-CoA <=> (S)-Methylmalonyl-CoA. ATP + Propanoyl-CoA + HCO3- <=> ADP + Orthophosphate + (S)-Methylmalonyl-CoA (R01859, EC 6.4.1.3). Catalysed by propionyl-CoA carboxylase alpha subunit: HYPDE_34123; propionyl-CoA carboxylase beta subunit: HYPDE_29748.
  Prephenate <=> 3-(4-Hydroxyphenyl)pyruvate. Prephenate + NAD+ <=> 3-(4-Hydroxyphenyl)pyruvate + CO2 + NADH + H+ (R01728, EC 1.3.1.12). Catalysed by cyclohexadieny/prephenate dehydrogenase: HYPDE_37573.
  Isocitrate <=> Oxalosuccinate. Isocitrate + NADP+ <=> Oxalosuccinate + NADPH + H+ (R01899, EC 1.1.1.42). Catalysed by isocitrate dehydrogenase: HYPDE_33618.
  Oxalosuccinate <=> 2-Oxoglutarate. Oxalosuccinate <=> 2-Oxoglutarate + CO2 (R00268, EC 1.1.1.42). Catalysed by isocitrate dehydrogenase: HYPDE_33618.
  (S)-Malate <=> Fumarate. (S)-Malate <=> Fumarate + H2O (R01082, EC 4.2.1.2). Catalysed by fumarate hydratase, class II: fumC (HYPDE_23848).
  D-Glucose 1-phosphate <=> alpha-D-Glucose 6-phosphate (R00959, EC 5.4.2.2). Catalysed by phosphomannomutase / phosphoglucomutase: HYPDE_31173.
  alpha-D-Glucose 6-phosphate <=> beta-D-Glucose 6-phosphate (R02739, EC 5.3.1.9). Catalysed by glucose-6-phosphate isomerase: HYPDE_36598; transaldolase / glucose-6-phosphate isomerase: HYPDE_26208.
  beta-D-Glucose 6-phosphate <=> D-Glucono-1,5-lactone 6-phosphate. beta-D-Glucose 6-phosphate + NADP+ <=> D-Glucono-1,5-lactone 6-phosphate + NADPH + H+ (R02736, EC 1.1.1.363, 1.1.1.49). Catalysed by glucose-6-phosphate 1-dehydrogenase: HYPDE_26198.
  D-Glucono-1,5-lactone 6-phosphate <=> 6-Phospho-D-gluconate. D-Glucono-1,5-lactone 6-phosphate + H2O <=> 6-Phospho-D-gluconate (R02035, EC 3.1.1.31). Catalysed by 6-phosphogluconolactonase: HYPDE_26183.
  6-Phospho-D-gluconate <=> D-Ribulose 5-phosphate. 6-Phospho-D-gluconate + NADP+ <=> D-Ribulose 5-phosphate + CO2 + NADPH + H+ (R01528, EC 1.1.1.44). Catalysed by 6-phosphogluconate dehydrogenase: HYPDE_26203.
  6-Phospho-D-gluconate <=> D-Ribulose 5-phosphate. 6-Phospho-D-gluconate + NAD+ <=> D-Ribulose 5-phosphate + CO2 + NADH + H+ (R10221, EC 1.1.1.343). Catalysed by 6-phosphogluconate dehydrogenase: HYPDE_26203.
  beta-D-Glucose 6-phosphate <=> D-Glucono-1,5-lactone 6-phosphate. beta-D-Glucose 6-phosphate + NAD+ <=> D-Glucono-1,5-lactone 6-phosphate + NADH + H+ (R10907, EC 1.1.1.363). Catalysed by glucose-6-phosphate 1-dehydrogenase: HYPDE_26198.
  alpha-D-Glucose 6-phosphate <=> beta-D-Fructose 6-phosphate (R02740, EC 5.3.1.9). Catalysed by glucose-6-phosphate isomerase: HYPDE_36598; transaldolase / glucose-6-phosphate isomerase: HYPDE_26208.
  alpha-D-Glucose 6-phosphate <=> D-Fructose 6-phosphate (R13199, EC 5.3.1.9). Catalysed by glucose-6-phosphate isomerase: HYPDE_36598; transaldolase / glucose-6-phosphate isomerase: HYPDE_26208.
  D-Glucose 1-phosphate <=> D-Glucose 6-phosphate (R08639, EC 5.4.2.2). Catalysed by phosphomannomutase / phosphoglucomutase: HYPDE_31173.
  D-Glucose 6-phosphate <=> D-Fructose 6-phosphate (R00771, EC 5.3.1.9). Catalysed by glucose-6-phosphate isomerase: HYPDE_36598; transaldolase / glucose-6-phosphate isomerase: HYPDE_26208.
  1D-myo-Inositol 3-phosphate <=> myo-Inositol. 1D-myo-Inositol 3-phosphate + H2O <=> myo-Inositol + Orthophosphate (R01187, EC 3.1.3.25). Catalysed by myo-inositol-1(or 4)-monophosphatase: HYPDE_35848.
  L-Homoserine <=> O-Succinyl-L-homoserine. Succinyl-CoA + L-Homoserine <=> CoA + O-Succinyl-L-homoserine (R01777, EC 2.3.1.46). Catalysed by homoserine O-acetyltransferase/O-succinyltransferase: HYPDE_37583.
  Succinate <=> Succinyl-CoA. ATP + Succinate + CoA <=> ADP + Orthophosphate + Succinyl-CoA (R00405, EC 6.2.1.5). Catalysed by succinyl-CoA synthetase alpha subunit: HYPDE_39478; succinyl-CoA synthetase beta subunit: HYPDE_39483.
  Succinate <=> Fumarate. Quinone + Succinate <=> Hydroquinone + Fumarate (R02164, EC 1.3.5.1). Catalysed by succinate dehydrogenase flavoprotein subunit: sdhA (HYPDE_39523); succinate dehydrogenase iron-sulfur subunit: sdhB (HYPDE_39513); succinate dehydrogenase cytochrome b subunit: HYPDE_39533.
  L-Threonine <=> 2-Oxobutanoate. L-Threonine <=> 2-Oxobutanoate + Ammonia (R00996, EC 4.3.1.19). Catalysed by threonine dehydratase: HYPDE_31128.
  Fe-coproporphyrin III <=> Coproporphyrin III. Fe-coproporphyrin III + 2 H+ <=> Coproporphyrin III + Fe2+ (R11329, EC 4.99.1.9). Catalysed by protoporphyrin/coproporphyrin ferrochelatase: HYPDE_36918.
  Aminofructose 6-phosphate <=> Iminoerythrose 4-phosphate. Aminofructose 6-phosphate + D-Ribose 5-phosphate <=> Iminoerythrose 4-phosphate + Sedoheptulose 7-phosphate (R06590, EC 2.2.1.1). Catalysed by transketolase: HYPDE_26213, HYPDE_29993.
  AMP <=> ADP. ATP + AMP <=> 2 ADP (R00127, EC 2.7.4.3). Catalysed by adenylate kinase: adk (HYPDE_32553).
  IMP <=> 1-(5'-Phosphoribosyl)-5-formamido-4-imidazolecarboxamide. IMP + H2O <=> 1-(5'-Phosphoribosyl)-5-formamido-4-imidazolecarboxamide (R01127, EC 3.5.4.10). Catalysed by phosphoribosylaminoimidazolecarboxamide formyltransferase / IMP cyclohydrolase: HYPDE_41383.
  IMP <=> Xanthosine 5'-phosphate. IMP + NAD+ + H2O <=> Xanthosine 5'-phosphate + NADH + H+ (R01130, EC 1.1.1.205). Catalysed by IMP dehydrogenase: HYPDE_27078.
  Xanthosine 5'-phosphate <=> Xanthine. Xanthosine 5'-phosphate + Diphosphate <=> Xanthine + 5-Phospho-alpha-D-ribose 1-diphosphate (R02142, EC 2.4.2.8). Catalysed by hypoxanthine phosphoribosyltransferase: HYPDE_37533.
  Xanthosine 5'-phosphate <=> Xanthosine. Xanthosine 5'-phosphate + H2O <=> Xanthosine + Orthophosphate (R02719, EC 3.1.3.5). Catalysed by 5'/3'-nucleotidase: surE (HYPDE_29363).
  Sulfate <=> Adenylyl sulfate. ATP + Sulfate <=> Diphosphate + Adenylyl sulfate (R00529, EC 2.7.7.4). Catalysed by sulfate adenylyltransferase subunit 1: HYPDE_32503; sulfate adenylyltransferase subunit 2: HYPDE_32498.
  L-Asparagine <=> L-Aspartate. ATP + L-Aspartate + L-Glutamine + H2O <=> AMP + Diphosphate + L-Asparagine + L-Glutamate (R00578, EC 6.3.5.4). Catalysed by asparagine synthase (glutamine-hydrolysing): HYPDE_33678.
  N-Acetylornithine <=> L-Ornithine. N-Acetylornithine + H2O <=> Acetate + L-Ornithine (R00669, EC 3.5.1.16). Catalysed by acetylornithine deacetylase: HYPDE_22648.
  Ethanol <=> Acetaldehyde. Ethanol + NAD+ <=> Acetaldehyde + NADH + H+ (R00754, EC 1.1.1.1). Catalysed by alcohol dehydrogenase, propanol-preferring: HYPDE_25738.
  5-Phosphoribosylamine <=> 5-Phospho-alpha-D-ribose 1-diphosphate. 5-Phosphoribosylamine + Diphosphate + L-Glutamate <=> L-Glutamine + 5-Phospho-alpha-D-ribose 1-diphosphate + H2O (R01072, EC 2.4.2.14). Catalysed by amidophosphoribosyltransferase: HYPDE_30503.
  L-Leucine <=> 4-Methyl-2-oxopentanoate. L-Leucine + 2-Oxoglutarate <=> 4-Methyl-2-oxopentanoate + L-Glutamate (R01090, EC 2.6.1.42). Catalysed by branched-chain amino acid aminotransferase: HYPDE_36083.
  beta-D-Glucose <=> beta-D-Glucose 6-phosphate. Polyphosphate + beta-D-Glucose <=> Polyphosphate + beta-D-Glucose 6-phosphate (R02187, EC 2.7.1.63). Catalysed by polyphosphate glucokinase: HYPDE_26178, HYPDE_29663.
  Apo-[acyl-carrier protein] <=> Acyl-carrier protein. CoA + Apo-[acyl-carrier protein] <=> Adenosine 3',5'-bisphosphate + Acyl-carrier protein (R01625, EC 2.7.8.7). Catalysed by holo-[acyl-carrier protein] synthase: HYPDE_34153.
  (S)-3-Hydroxybutanoyl-CoA <=> Acetoacetyl-CoA. (S)-3-Hydroxybutanoyl-CoA + NAD+ <=> Acetoacetyl-CoA + NADH + H+ (R01975, EC 1.1.1.35). Catalysed by 3-hydroxyacyl-CoA dehydrogenase / enoyl-CoA hydratase / 3-hydroxybutyryl-CoA epimerase: HYPDE_31648.
  alpha-D-Glucose <=> alpha-D-Glucose 6-phosphate. Polyphosphate + alpha-D-Glucose <=> Polyphosphate + alpha-D-Glucose 6-phosphate (R02189, EC 2.7.1.63). Catalysed by polyphosphate glucokinase: HYPDE_26178, HYPDE_29663.
  N-Acetylornithine <=> N-Acetyl-L-glutamate 5-semialdehyde. N-Acetylornithine + 2-Oxoglutarate <=> N-Acetyl-L-glutamate 5-semialdehyde + L-Glutamate (R02283, EC 2.6.1.11). Catalysed by acetylornithine/N-succinyldiaminopimelate aminotransferase: HYPDE_22628.
  (S)-3-Hydroxybutanoyl-CoA <=> Crotonoyl-CoA. (S)-3-Hydroxybutanoyl-CoA <=> Crotonoyl-CoA + H2O (R03026, EC 4.2.1.17). Catalysed by 3-hydroxyacyl-CoA dehydrogenase / enoyl-CoA hydratase / 3-hydroxybutyryl-CoA epimerase: HYPDE_31648.
  5-Phosphoribosylamine <=> 5'-Phosphoribosylglycinamide. ATP + 5-Phosphoribosylamine + Glycine <=> ADP + Orthophosphate + 5'-Phosphoribosylglycinamide (R04144, EC 6.3.4.13). Catalysed by phosphoribosylamine---glycine ligase: HYPDE_36548.
  5'-Phosphoribosylglycinamide <=> 5'-Phosphoribosyl-N-formylglycinamide. 10-Formyltetrahydrofolate + 5'-Phosphoribosylglycinamide <=> Tetrahydrofolate + 5'-Phosphoribosyl-N-formylglycinamide (R04325, EC 2.1.2.2). Catalysed by phosphoribosylglycinamide formyltransferase 1: HYPDE_37803.
  5'-Phosphoribosyl-N-formylglycinamide <=> 2-(Formamido)-N1-(5'-phosphoribosyl)acetamidine. ATP + 5'-Phosphoribosyl-N-formylglycinamide + L-Glutamine + H2O <=> ADP + Orthophosphate + 2-(Formamido)-N1-(5'-phosphoribosyl)acetamidine + L-Glutamate (R04463, EC 6.3.5.3). Catalysed by phosphoribosylformylglycinamidine synthase subunit PurS: HYPDE_33503; phosphoribosylformylglycinamidine synthase subunit PurQ / glutaminase: HYPDE_33513; phosphoribosylformylglycinamidine synthase subunit PurL: HYPDE_33543.
  2-(Formamido)-N1-(5'-phosphoribosyl)acetamidine <=> Aminoimidazole ribotide. ATP + 2-(Formamido)-N1-(5'-phosphoribosyl)acetamidine <=> ADP + Orthophosphate + Aminoimidazole ribotide (R04208, EC 6.3.3.1). Catalysed by phosphoribosylformylglycinamidine cyclo-ligase: HYPDE_37783.
  Aminoimidazole ribotide <=> 5-Carboxyamino-1-(5-phospho-D-ribosyl)imidazole. ATP + Aminoimidazole ribotide + HCO3- <=> ADP + Orthophosphate + 5-Carboxyamino-1-(5-phospho-D-ribosyl)imidazole (R07404, EC 6.3.4.18). Catalysed by 5-(carboxyamino)imidazole ribonucleotide synthase: HYPDE_36713.
  5-Carboxyamino-1-(5-phospho-D-ribosyl)imidazole <=> 1-(5-Phospho-D-ribosyl)-5-amino-4-imidazolecarboxylate (R07405, EC 5.4.99.18). Catalysed by 5-(carboxyamino)imidazole ribonucleotide mutase: HYPDE_36708.
  1-(5-Phospho-D-ribosyl)-5-amino-4-imidazolecarboxylate <=> 1-(5'-Phosphoribosyl)-5-amino-4-(N-succinocarboxamide)-imidazole. ATP + 1-(5-Phospho-D-ribosyl)-5-amino-4-imidazolecarboxylate + L-Aspartate <=> ADP + Orthophosphate + 1-(5'-Phosphoribosyl)-5-amino-4-(N-succinocarboxamide)-imidazole (R04591, EC 6.3.2.6). Catalysed by phosphoribosylaminoimidazole-succinocarboxamide synthase: HYPDE_33498.
  1-(5'-Phosphoribosyl)-5-amino-4-(N-succinocarboxamide)-imidazole <=> 1-(5'-Phosphoribosyl)-5-amino-4-imidazolecarboxamide. 1-(5'-Phosphoribosyl)-5-amino-4-(N-succinocarboxamide)-imidazole <=> Fumarate + 1-(5'-Phosphoribosyl)-5-amino-4-imidazolecarboxamide (R04559, EC 4.3.2.2). Catalysed by adenylosuccinate lyase: HYPDE_33463.
  1-(5'-Phosphoribosyl)-5-amino-4-imidazolecarboxamide <=> 1-(5'-Phosphoribosyl)-5-formamido-4-imidazolecarboxamide. 10-Formyltetrahydrofolate + 1-(5'-Phosphoribosyl)-5-amino-4-imidazolecarboxamide <=> Tetrahydrofolate + 1-(5'-Phosphoribosyl)-5-formamido-4-imidazolecarboxamide (R04560, EC 2.1.2.3). Catalysed by phosphoribosylaminoimidazolecarboxamide formyltransferase / IMP cyclohydrolase: HYPDE_41383.
  (2S,3S)-3-Hydroxy-2-methylbutanoyl-CoA <=> 2-Methylacetoacetyl-CoA. (2S,3S)-3-Hydroxy-2-methylbutanoyl-CoA + NAD+ <=> 2-Methylacetoacetyl-CoA + NADH + H+ (R04203, EC 1.1.1.35). Catalysed by 3-hydroxyacyl-CoA dehydrogenase / enoyl-CoA hydratase / 3-hydroxybutyryl-CoA epimerase: HYPDE_31648.
  (2S,3S)-3-Hydroxy-2-methylbutanoyl-CoA <=> 2-Methylbut-2-enoyl-CoA. (2S,3S)-3-Hydroxy-2-methylbutanoyl-CoA <=> 2-Methylbut-2-enoyl-CoA + H2O (R04204, EC 4.2.1.17). Catalysed by 3-hydroxyacyl-CoA dehydrogenase / enoyl-CoA hydratase / 3-hydroxybutyryl-CoA epimerase: HYPDE_31648.
  2-Octaprenyl-6-methoxy-1,4-benzoquinone <=> 2-Octaprenyl-3-methyl-6-methoxy-1,4-benzoquinone. 2-Octaprenyl-6-methoxy-1,4-benzoquinone + S-Adenosyl-L-methionine <=> 2-Octaprenyl-3-methyl-6-methoxy-1,4-benzoquinone + S-Adenosyl-L-homocysteine (R04990). Catalysed by demethylmenaquinone methyltransferase / 2-methoxy-6-polyprenyl-1,4-benzoquinol methylase: ubiE.
  Ethanol <=> Acetaldehyde. Ethanol + 2 Ferricytochrome c <=> 2 Ferrocytochrome c + Acetaldehyde + 2 H+ (R05198, EC 1.1.2.8). Catalysed by alcohol dehydrogenase (cytochrome c): HYPDE_29643, HYPDE_34983.
  2-Octaprenyl-3-methyl-5-hydroxy-6-methoxy-1,4-benzoquinone <=> Ubiquinone-8. 2-Octaprenyl-3-methyl-5-hydroxy-6-methoxy-1,4-benzoquinone + S-Adenosyl-L-methionine <=> Ubiquinone-8 + S-Adenosyl-L-homocysteine (R05614, EC 2.1.1.64). Catalysed by 2-polyprenyl-6-hydroxyphenyl methylase / 3-demethylubiquinone-9 3-methyltransferase: HYPDE_41708.
  Diplopterol <=> Squalene. Squalene + H2O <=> Diplopterol (R07323, EC 4.2.1.129). Catalysed by squalene-hopene/tetraprenyl-beta-curcumene cyclase: HYPDE_24888.
  UDP-glucose <=> D-Glucose 1-phosphate. UTP + D-Glucose 1-phosphate <=> Diphosphate + UDP-glucose (R00289, EC 2.7.7.9). Catalysed by UTP--glucose-1-phosphate uridylyltransferase: HYPDE_36903.
  UDP-glucose <=> alpha,alpha'-Trehalose 6-phosphate. UDP-glucose + alpha-D-Glucose 6-phosphate <=> UDP + alpha,alpha'-Trehalose 6-phosphate (R02737, EC 2.4.1.15). Catalysed by trehalose 6-phosphate synthase: HYPDE_26313, HYPDE_29668.
  alpha,alpha'-Trehalose 6-phosphate <=> alpha,alpha-Trehalose. alpha,alpha'-Trehalose 6-phosphate + H2O <=> alpha,alpha-Trehalose + Orthophosphate (R02778, EC 3.1.3.12). Catalysed by trehalose 6-phosphate phosphatase: HYPDE_29653.
  Prephytoene diphosphate <=> all-trans-Phytoene + Diphosphate (R07270, EC 2.5.1.32). Catalysed by 15-cis-phytoene synthase: HYPDE_29398.
  Enzyme N6-(dihydrolipoyl)lysine + NAD+ <=> Enzyme N6-(lipoyl)lysine + NADH + H+ (R07618, EC 1.8.1.4). Catalysed by dihydrolipoyl dehydrogenase: HYPDE_27988, HYPDE_39463.

Other genes on the map
  HYPDE_28508: pyruvate phosphate dikinase [K01006; EC 2.7.9.1]
  HYPDE_29478: phosphate acyltransferase [K03621; EC 2.3.1.274]
  HYPDE_40043: N-carbamoylputrescine amidase [K12251; EC 3.5.1.53]

Modules complete in this genome
  Valine/isoleucine biosynthesis, pyruvate => valine / 2-oxobutanoate => isoleucine (M00019)
  Cysteine biosynthesis, serine => cysteine (M00021)
  Shikimate pathway, phosphoenolpyruvate + erythrose-4P => chorismate (M00022)
  Tryptophan biosynthesis, chorismate => tryptophan (M00023)
  C10-C20 isoprenoid biosynthesis, bacteria (M00364)
  Histidine biosynthesis, PRPP => histidine (M00026)
  Threonine biosynthesis, aspartate => homoserine => threonine (M00018)
  C5 isoprenoid biosynthesis, non-mevalonate pathway (M00096)
  Leucine biosynthesis, 2-oxoisovalerate => 2-oxoisocaproate (M00432)

Related pathways
  Glycolysis / Gluconeogenesis; Citrate cycle (TCA cycle); Pentose phosphate pathway; Ascorbate and aldarate metabolism; Mycolic acid biosynthesis; Ubiquinone and other terpenoid-quinone biosynthesis; Arginine biosynthesis; Purine metabolism; Alanine, aspartate and glutamate metabolism; Glycine, serine and threonine metabolism; Monobactam biosynthesis; Cysteine and methionine metabolism; Valine, leucine and isoleucine degradation; Valine, leucine and isoleucine biosynthesis; Lysine biosynthesis; Carbapenem biosynthesis; Histidine metabolism; Tryptophan metabolism; Phenylalanine, tyrosine and tryptophan biosynthesis; Novobiocin biosynthesis; Phenazine biosynthesis; Cyanoamino acid metabolism; Starch and sucrose metabolism; Streptomycin biosynthesis; Polyketide sugar unit biosynthesis; Acarbose and validamycin biosynthesis; Glycerolipid metabolism; Glycerophospholipid metabolism; Glyoxylate and dicarboxylate metabolism; Butanoate metabolism; Riboflavin metabolism; Pantothenate and CoA biosynthesis; Porphyrin metabolism; Terpenoid backbone biosynthesis; Carotenoid biosynthesis; Sesquiterpenoid and triterpenoid biosynthesis; Biosynthesis of various plant secondary metabolites
